Triacylglycerol Degradation TG(18:1(9Z)/20:0/20:0) (SMP0012847, PW013710)

Organism: Arabidopsis thaliana
Category: Metabolite Pathway / Metabolic

Summary
In higher plants, the primary seed storage reserve is triacylglycerol rather than carbohydrates. Thus, triacylglycerol degradation is an important pathway from which plants obtain energy for growth. First, triacylglycerol lipase, an enzyme localized to the oil body (storage vacuole) membrane, catalyzes the conversion of a triglyceride into a 1,2-diglyceride. Second, the predicted enzyme diglyceride lipase (coloured orange in the image) is theorized to catalyze the conversion of a 1,2-diglyceride iinto a 2-acylglycerol. Third, a 2-acylglycerol is spontaneously converted into a 1-monoglyceride. Fourth, acylhydrolase catalyzes the conversion of a 1-monoglyceride into glycerol. Fifth, glycerol kinase catalyzes the conversion of glycerol into glycerol 3-phosphate. Sixth, glycerol-3-phosphate dehydrogenase (coloured dark green in the image), localized to the mitochondrial inner membrane, catalyzes the conversion of glycerol 3-phosphate into glycerone phosphate.

Steps
1. Water + TG(18:1(9Z)/20:0/20:0)[iso3] => Arachidic acid + DG(18:1(9Z)/20:0/0:0) + Hydrogen Ion; catalyst: triacylglycerol lipase (SDP1); EC 3.1.1.3
2. Water + DG(18:1(9Z)/20:0/0:0) => MG(0:0/20:0/0:0) + Oleic acid + Hydrogen Ion; catalyst: diglyceride lipase (?); EC 3.1.1.34/3.1.1.79
3. MG(0:0/20:0/0:0) => MG(20:0/0:0/0:0); spontaneous
4. Water + MG(20:0/0:0/0:0) => Glycerol + Arachidic acid + Hydrogen Ion; catalyst: acylhydrolase (DSEL); EC 3.1.1.23
5. Glycerol + Adenosine triphosphate <=> Adenosine diphosphate + Hydrogen Ion + Glycerol 3-phosphate; catalyst: glycerol kinase (NHO1); EC 2.7.1.30
6. Transport: Glycerol 3-phosphate [Cytosol] => Glycerol 3-phosphate [Mitochondrial Inner Membrane]; transporter: glycerol 3-phosphate transporter (?)
7. Glycerol 3-phosphate + an electron-transfer quinone => Glycerone phosphate + electron-transfer quinol; catalyst: glycerol-3-phosphate dehydrogenase (SDP6); EC 1.1.5.3

Linked pathways
diacylglycerol and triacylglycerol biosynthesis via TG(18:1(9Z)/20:0/20:0)[iso3]

Proteins
glycerol kinase (NHO1, Q9M8L4); acylhydrolase (DSEL, O49523); glycerol 3-phosphate transporter (?, Z0Z000); glycerol-3-phosphate dehydrogenase (SDP6, Q9SS48); diglyceride lipase (?, Z0Z000); triacylglycerol lipase (SDP1, Q9LZA6)

Metabolites
Adenosine diphosphate; Adenosine triphosphate; Arachidic acid; DG(18:1(9Z)/20:0/0:0); Glycerol; Glycerol 3-phosphate; Glycerone phosphate; Hydrogen Ion; MG(0:0/20:0/0:0); MG(20:0/0:0/0:0); Oleic acid; TG(18:1(9Z)/20:0/20:0)[iso3]; Water; an electron-transfer quinone; electron-transfer quinol

References
PMID 22303259, PMID 21477884, PMID 14756771, PMID 12586344, PMID 11130712, PMID 27862469, PMID 11130713